MetaCyc:reactive oxygen species degradation in an organism or community that the file does not name
Subsystem of Model Exported from COBRA Toolbox (emilpaulitz/PCM), a genome-scale metabolic model of an organism or community that the file does not name. It holds 3 reactions and 2 genes.

- 2 H+, proton + 2 Superoxide <=> O2, oxygen + Hydrogen peroxide in the chloroplast. superoxide:superoxide oxidoreductase (EC 1.15.1.1), encoded by ATShahdara_2G26790.
- Hydrogen peroxide + 2 Glutathione => 2 H2O, water + Glutathione disulfide in the chloroplast. glutathione:hydrogen-peroxide oxidoreductase (EC 1.11.1.9), encoded by At4g31870. Imported from aragem model, gpr from Uniprot
- 2 Hydrogen peroxide => 2 H2O, water + O2, oxygen in the chloroplast. hydrogen-peroxide:hydrogen-peroxide oxidoreductase (EC 1.11.1.21, 1.11.1.6), no gene assigned. Imported from aragem model, gpr from Uniprot